Path2Models BMID000000140313: Pentose and glucuronate interconversions
Organism: Streptomyces bingchenggensis (strain BCW-1)
13 reactions and 28 genes.
The model assigns no subsystems; reactions are grouped by the KEGG pathway of their KEGG reaction, so a group may be only a fragment of its pathway. Arrows are two-way because the pipeline did not curate directions.

1. D-Ribulose-5-phosphate 3-epimerase (MNXR4653_i), EC 5.1.3.1
   D-xylulose 5-phosphate(2-) ⇌ D-ribulose 5-phosphate(2-)  (intracellular)
   Genes: SBI_02347 or MetaCyc_GHKA_2351_MONOMER

2. L-Arabinose aldose-ketose-isomerase (MNXR765_i), EC 5.3.1.4
   L-arabinopyranose ⇌ L-Ribulose  (intracellular)
   Genes: SBI_02270

3. ATP:D-xylulose 5-phosphotransferase (MNXR35620_i), EC 2.7.1.17
   H(+) + D-xylulose 5-phosphate(2-) + ADP ⇌ ATP + D-Xylulose  (intracellular)
   Genes: SBI_00928 or SBI_01710 or SBI_04000 or SBI_07359

4. D-xylose aldose-ketose-isomerase (MNXR32596_i), EC 5.3.1.5
   D-xylose ⇌ D-Xylulose  (intracellular)
   Genes: SBI_01709

5. UTP:alpha-D-glucose-1-phosphate uridylyltransferase (MNXR37123_i), EC 2.7.7.9
   H(+) + diphosphate(3-) + UDP-D-glucose(2-) ⇌ H(+) + UTP (3-) + alpha-D-glucose 1-phosphate(2-)  (intracellular)
   Genes: SBI_02681 or SBI_06486 or MetaCyc_GHKA_2693_MONOMER or MetaCyc_GHKA_6548_MONOMER

6. Pectin pectylhydrolase (MNXR35715_i), EC 3.1.1.11
   H2O + a pectin ⇌ methanol + Pectate  (intracellular)
   Genes: SBI_01708 or SBI_08113

7. (1->4)-alpha-D-galacturonan reducing-end-disaccharide-lyase (MNXR35714_i), EC 4.2.2.2, 4.2.2.9
   4-(4-deoxy-alpha-D-gluc-4-enuronosyl)-D-galacturonate + Pectate ⇌ Pectate  (intracellular)
   Genes: SBI_02172 or SBI_03542 or SBI_07422 or SBI_08109 or SBI_08116

8. ATP:L-xylulose 1-phosphotransferase (MNXR59298_i), EC 2.7.1.5
   ATP + L-Xylulose ⇌ ADP + L-Xylulose 1-phosphate  (intracellular)
   Genes: SBI_02278

9. 2,5-dioxopentanoate:NADP+ 5-oxidoreductase (MNXR5727_i), EC 1.2.1.-, 1.2.1.26, 1.2.1.3
   H2O + NADP(+) + 2,5-dioxopentanoate ⇌ 2 H(+) + 2-oxoglutarate + NADPH  (intracellular)

10. L-ribulose-5-phosphate 4-epimerase (MNXR4588_i), EC 5.1.3.4
   D-xylulose 5-phosphate(2-) ⇌ L-ribulose 5-phosphate(2-)  (intracellular)

11. UDP-glucose:NAD+ 6-oxidoreductase (MNXR24865_i), EC 1.1.1.22
   H2O + UDP-D-glucose(2-) + 2 NAD(+) ⇌ 3 H(+) + 2 NADH(2-) + UDP-alpha-D-glucuronate(3-)  (intracellular)
   Genes: SBI_04511 or MetaCyc_GHKA_4539_MONOMER or MetaCyc_GHKA_4939_MONOMER or MetaCyc_GHKA_6336_MONOMER or MetaCyc_GHKA_9625_MONOMER

12. D-Mannonate:NAD+ 5-oxidoreductase (MNXR3421_i), EC 1.1.1.57
   H(+) + NADH(2-) + D-fructuronate ⇌ D-mannonate + NAD(+)  (intracellular)
   Genes: SBI_01857 or SBI_09009

13. 2-Dehydro-3-deoxy-D-gluconate:NAD+ 5-oxidoreductase (MNXR6834_i), EC 1.1.1.125, 1.1.1.127
   H(+) + NADH(2-) + 3-deoxy-D-glycero-hexo-2,5-diulosonate ⇌ 2-dehydro-3-deoxy-D-gluconate + NAD(+)  (intracellular)
   Genes: SBI_09932

Genes: SBI_02347, MetaCyc_GHKA_2351_MONOMER, SBI_02270, SBI_00928, SBI_01710, SBI_04000, SBI_07359, SBI_01709, SBI_02681, SBI_06486, MetaCyc_GHKA_2693_MONOMER, MetaCyc_GHKA_6548_MONOMER, SBI_04511, MetaCyc_GHKA_4539_MONOMER, MetaCyc_GHKA_4939_MONOMER, MetaCyc_GHKA_6336_MONOMER, MetaCyc_GHKA_9625_MONOMER, SBI_01857, SBI_09009, SBI_01708, SBI_08113, SBI_02172, SBI_03542, SBI_07422, SBI_08109, SBI_08116, SBI_09932, SBI_02278